One subsystem of P3_B3 (Mvgnu/glyclact), a genome-scale metabolic model of an organism or community that the file does not name: 4 reactions and 3 genes.
The model file names no subsystems; reactions are grouped by the subsystem or pathway that their identifiers have in BiGG, VMH, KEGG or MetaCyc, so a group may be only a fragment of its pathway.

reaction | equation | compartment | EC | gene rule | PMID
Aminoacetaldehyde oxidation | Aminoacetaldehyde + H2O + NAD+ ⇌ Glycine + 2 H+ + NADH | cytosol | - | KONNABIK_01181 | -
Adenosine 5'-phosphosulfate reductase; | Adenosine 5'-phosphosulfate + Reduced thioredoxin → AMP + 2 H+ + Sulfite + Oxidized thioredoxin | cytosol | 1.8.4.10 | KONNABIK_01283 or KONNABIK_01528 | -
Thiosulfate Reductase | Oxidized glutathione + Hydrogen sulfide + Sulfite → 2 Reduced glutathione + Thiosulfate | cytosol | 2.8.1.3 | - | -
Sulfite reductase (menaquinol) periplasmic | 2 H+ [periplasm] + 3 Menaquinol 8 [cytosol] + Sulfite [periplasm] → 3 H2O [periplasm] + Hydrogen sulfide [periplasm] + 3 Menaquinone 8 [cytosol] | several | - | - | -

Subsystem: Sulfur metabolism